Model Exported from COBRA Toolbox (emilpaulitz/PCM): MetaCyc:L-phenylalanine biosynthesis II
Organism: an organism or community that the file does not name
4 reactions and 7 genes.

1. Chorismate pyruvatemutase, EC 5.4.99.5
   Chorismate ⇌ Prephenate  (chloroplast)
   Genes: ATKyr_1_3G38160

2. L-arogenate:2-oxoglutarate aminotransferase, EC 2.6.1.79
   alpha-Ketoglutarate, 2-Oxoglutarate + Arogenate ⇌ Glutamate + Prephenate  (chloroplast)
   Genes: ATKyr_1_2G23420

3. L-arogenate:2-oxoglutarate aminotransferase, EC 2.6.1.57, 2.6.1.78
   Oxaloacetate + Arogenate ⇌ Aspartate + Prephenate  (chloroplast)
   Genes: At2g22250
   Note: Imported from aragem model, gpr from Uniprot

4. AGN dehydratase, EC 4.2.1.91
   H+, proton + Arogenate → H2O, water + CO2, carbon dioxide + Phenylalanine  (chloroplast)
   Genes: ATKyr_1_1G17080 or ATKyr_1_2G28540 or ATKyr_1_3G16940 or ATKyr_1_5G29430